# Cardiolipin Biosynthesis CL(18:2(9Z,12Z)/20:3(11Z,14Z,17Z)/22:5(7Z,10Z,13Z,16Z,19Z)/20:3(11Z,14Z,17Z)) (PW249962)

Organism: Homo sapiens
Category: Metabolic

## Reactions among these elements
1. Dihydroxyacetone phosphate + NADH => Glycerol 3-phosphate + NAD; catalysed by Glycerol-3-phosphate dehydrogenase [NAD(+)], cytoplasmic (GPD1)
2. Linoleoyl-CoA + Glycerol 3-phosphate => Coenzyme A + LysoPA(18:2(9Z,12Z)/0:0); catalysed by Glycerol-3-phosphate acyltransferase (GPAM), glycerol-3-phosphate acyltransferase

## Proteins
Glycerol-3-phosphate dehydrogenase [NAD(+)], cytoplasmic (GPD1, P21695); 1-Acyl-sn-glycerol-3-phosphate acyltransferase epsilon (AGPAT5, Q9NUQ2); Phosphatidate cytidylyltransferase 2 (CDS2, O95674); CDP-diacylglycerol--glycerol-3-phosphate 3-phosphatidyltransferase, mitochondrial (PGS1, Q32NB8); Phosphatidylglycerophosphatase and protein-tyrosine phosphatase 1 (PTPMT1, Q8WUK0); Cardiolipin synthase (CRLS1, Q9UJA2); Glycerol-3-phosphate acyltransferase

## Genes in the diagram
GPAM

## Metabolites
Coenzyme A; Cytidine monophosphate; Cytidine triphosphate; Dihydroxyacetone phosphate; Eicosatrienoyl-CoA; Glycerol 3-phosphate; Hydrogen Ion; Linoleoyl-CoA; LysoPA(18:2(9Z,12Z)/0:0); NAD; NADH; PG(16:0/16:0); Phosphate; Pyrophosphate; Water

## Description
Cardiolipin (CL) is an important component of the inner mitochondrial membrane where it constitutes about 20% of the total lipid composition. It is essential for the optimal function of numerous enzymes that are involved in mitochondrial energy metabolism (Wikipedia). Cardiolipin biosynthesis occurs mainly in the mitochondria, but there also exists an alternative synthesis route for CDP-diacylglycerol that takes place in the endoplasmic reticulum. This second route may supplement this pathway. All membrane-localized enzymes are coloured dark green in the image. First, dihydroxyacetone phosphate (or glycerone phosphate) from glycolysis is used by the cytosolic enzyme glycerol-3-phosphate dehydrogenase [NAD(+)] to synthesize sn-glycerol 3-phosphate. Second, the mitochondrial outer membrane enzyme glycerol-3-phosphate acyltransferase esterifies an acyl-group to the sn-1 position of sn-glycerol 3-phosphate to form 1-acyl-sn-glycerol 3-phosphate (lysophosphatidic acid or LPA). Third, the enzyme 1-acyl-sn-glycerol-3-phosphate acyltransferase converts LPA into phosphatidic acid (PA or 1,2-diacyl-sn-glycerol 3-phosphate) by esterifying an acyl-group to the sn-2 position of the glycerol backbone. PA is then transferred to the inner mitochondrial membrane to continue cardiolipin synthesis. Fourth, magnesium-dependent phosphatidate cytidylyltransferase catalyzes the conversion of PA into CDP-diacylglycerol. Fifth, CDP-diacylglycerol--glycerol-3-phosphate 3-phosphatidyltransferase synthesizes phosphatidylglycerophosphate (PGP). Sixth, phosphatidylglycerophosphatase and protein-tyrosine phosphatase dephosphorylates PGP to form phosphatidylglycerol (PG). Last, cardiolipin synthase catalyzes the synthesis of cardiolipin by transferring a phosphatidyl group from a second CDP-diacylglycerol to PG. It requires a divalent metal cation cofactor.

## References
PMID 16678169, PMID 21173190, PMID 22409430, PMID 18238778